G177_gf (liaochen1988/Deep_learning_metabolomics_Sergei): Transport, extracellular
Organism: an organism or community that the file does not name
36 reactions and 12 genes.
The model file names no subsystems; reactions are grouped by the subsystem or pathway that their identifiers have in BiGG, VMH, KEGG or MetaCyc, so a group may be only a fragment of its pathway.

1. Assumed Passive Diffusion into Extracellular Space (12PPDRte)
   (R)-Propane-1,2-diol [cytosol] ⇌ (R)-Propane-1,2-diol [extracellular space]

2. L arabinitol transport via passive diffusion (ABTt)
   L Arabinitol [extracellular space] ⇌ L Arabinitol [cytosol]

3. Acetaldehyde reversible transport (ACALDt)
   Acetaldehyde [extracellular space] ⇌ Acetaldehyde [cytosol]
   Genes: none (spontaneous)

4. L alanine reversible transport via proton symport (ALAt2r)
   L-Alanine [extracellular space] + H+ [extracellular space] → L-Alanine [cytosol] + H+ [cytosol]
   Genes: PFFPKHCH_00027

5. Benzoate transport (diffusion) (BZt)
   Benzoate [extracellular space] ⇌ Benzoate [cytosol]
   Genes: none (spontaneous)

6. CO2 transporter via diffusion (CO2t)
   CO2 [extracellular space] ⇌ CO2 [cytosol]
   Genes: none (spontaneous)

7. Formate transport via diffusion (FORt)
   Formate [cytosol] → Formate [extracellular space]

8. Glycerol transport via channel (GLYCt)
   Glycerol [cytosol] ⇌ Glycerol [extracellular space]
   Genes: PFFPKHCH_00732

9. Guanine reversible transport via proton symport (GUAt2r)
   Guanine [extracellular space] + H+ [extracellular space] → Guanine [cytosol] + H+ [cytosol]
   Genes: PFFPKHCH_01308

10. H2O transport via diffusion (H2Ot)
   H2O [extracellular space] ⇌ H2O [cytosol]
   Genes: none (spontaneous)

11. Hypoxanthine reversible transport via proton symport (HXANt2r)
   H+ [extracellular space] + Hypoxanthine [extracellular space] → H+ [cytosol] + Hypoxanthine [cytosol]
   Genes: PFFPKHCH_01308

12. Hypoxanthine transport (HYXNt)
   Hypoxanthine [extracellular space] ⇌ Hypoxanthine [cytosol]

13. Potassium reversible transport  via proton symport (Kt2r)
   H+ [extracellular space] + Potassium [extracellular space] → H+ [cytosol] + Potassium [cytosol]
   Genes: (PFFPKHCH_00692 and PFFPKHCH_01382) or (PFFPKHCH_00693 and PFFPKHCH_01383)

14. L lysine reversible transport via proton symport (LYSt2r)
   H+ [extracellular space] + L-Lysine [extracellular space] → H+ [cytosol] + L-Lysine [cytosol]
   Genes: PFFPKHCH_00462

15. Sodium proton antiporter  HNA is 11 (NAt3_1)
   H+ [extracellular space] + Sodium [cytosol] → H+ [cytosol] + Sodium [extracellular space]
   Genes: PFFPKHCH_00559 or PFFPKHCH_01396

16. NMN permease (NMNP)
   NMN [extracellular space] → NMN [cytosol]

17. L-phenylalanine transport via diffusion (extracellular to cytosol) (PHEtec)
   L-Phenylalanine [extracellular space] ⇌ L-Phenylalanine [cytosol]

18. Phosphate reversible transport via symport (PIt2r)
   H+ [extracellular space] + Phosphate [extracellular space] → H+ [cytosol] + Phosphate [cytosol]
   Genes: PFFPKHCH_00713

19. L proline reversible transport via proton symport (PROt2r)
   H+ [extracellular space] + L-Proline [extracellular space] → H+ [cytosol] + L-Proline [cytosol]
   Genes: PFFPKHCH_00757

20. Putrescine/ornithine antiporter (PTRCORNt7)
   Ornithine [cytosol] + Putrescine [extracellular space] ⇌ Ornithine [extracellular space] + Putrescine [cytosol]

21. Thymine reversible transport via facilated diffusion (THYMt)
   Thymine [extracellular space] ⇌ Thymine [cytosol]

22. D xylose reversible transport (XYLt)
   D-Xylose [extracellular space] ⇌ D-Xylose [cytosol]

23. Cytidine transport in via sodium symport (CYTDt4)
   Cytidine [extracellular space] + Sodium [extracellular space] → Cytidine [cytosol] + Sodium [cytosol]

24. Glycine secretion via secretory vesicle (ATP driven) (GLYVESSEC)
   ATP [cytosol] + 3 Glycine [cytosol] + H2O [cytosol] ⇌ ADP [cytosol] + 3 Glycine [extracellular space] + H+ [cytosol] + Phosphate [cytosol]

25. Nicotinamide acid uptake (NCAMUP)
   Nicotinamide [extracellular space] ⇌ Nicotinamide [cytosol]

26. CREATt4 LPAREN 2 RPAREN r (CREATt4_2_r)
   Creatine cytosol [extracellular space] + 2 Sodium [extracellular space] ⇌ Creatine cytosol [cytosol] + 2 Sodium [cytosol]

27. Major Facilitator(MFS) TCDB:2.A.1.44.1 (r2526)
   L-Serine [extracellular space] ⇌ L-Serine [cytosol]

28. Transport of 5-S-methyl-5-thioadenosine (5MTAte)
   5-Methylthioadenosine [extracellular space] ⇌ 5-Methylthioadenosine [cytosol]

29. Betaine Transport by Bgt (BETBGTtc)
   Chloride [extracellular space] + Glycine betaine [extracellular space] + Sodium [extracellular space] ⇌ Glycine betaine [cytosol] + Chloride [cytosol] + Sodium [cytosol]

30. Transport of Dimethylglycine (DMGLYtr)
   N,N-Dimethylglycine [extracellular space] ⇌ N,N-Dimethylglycine [cytosol]

31. Uridine transport in via sodium symport (URIt4)
   Sodium [extracellular space] + Uridine [extracellular space] ⇌ Sodium [cytosol] + Uridine [cytosol]

32. L sorbose reversible transport (SRB_Lt)
   L Sorbose C6H12O6 [extracellular space] ⇌ L Sorbose C6H12O6 [cytosol]

33. Amino Acid-Polyamine-Organocation (APC) TCDB:2.A.3.8.15 (r2045)
   L-Histidine [extracellular space] + L-Tryptophan [cytosol] ⇌ L-Histidine [cytosol] + L-Tryptophan [extracellular space]

34. D-mannose transport via sodium cotransport (MANt4)
   D-Mannose [extracellular space] + Sodium [extracellular space] ⇌ D-Mannose [cytosol] + Sodium [cytosol]

35. Major Facilitator(MFS) TCDB:2.A.1.44.1 (r2535)
   L-Homoserine [extracellular space] ⇌ L-Homoserine [cytosol]

36. Amino Acid-Polyamine-Organocation (APC) TCDB:2.A.3.8.15 (r2070)
   L-Citrulline [extracellular space] + L-Homoserine [cytosol] ⇌ L-Citrulline [cytosol] + L-Homoserine [extracellular space]

Genes: PFFPKHCH_00027, PFFPKHCH_00732, PFFPKHCH_01308, PFFPKHCH_00692, PFFPKHCH_01382, PFFPKHCH_00693, PFFPKHCH_01383, PFFPKHCH_00462, PFFPKHCH_00559, PFFPKHCH_01396, PFFPKHCH_00713, PFFPKHCH_00757